noradrenaline and adrenaline degradation in an organism or community that the file does not name
Subsystem of LPlantarum (Anna-cell/mimeco), a genome-scale metabolic model of an organism or community that the file does not name. It holds 58 reactions and 16 genes.

reaction | equation | compartment | EC | gene rule | PMID
rxn00196_c0: 2,5-dioxopentanoate:NADP+ 5-oxidoreductase | H2O + NADP + 2,5-Dioxopentanoate <-> 2 H+ + NADPH + 2-Oxoglutarate | cytosol | 1.2.1.3, 1.1.1.70 | WP_003642338.1 or WP_022638376.1 | -
rxn00543_c0: Ethanol:NAD+ oxidoreductase | NAD + Ethanol <-> H+ + NADH + Acetaldehyde | cytosol | 1.1.1.1 | WP_022638376.1 | -
rxn00506_c0: Acetaldehyde:NAD+ oxidoreductase | H2O + NAD + Acetaldehyde -> 2 H+ + NADH + Acetate | cytosol | 1.2.1.3, 1.1.1.70 | WP_003642338.1 or WP_022638376.1 | -
rxn00653_c0: 3-aminopropanal:NAD+ oxidoreductase | 2 H+ + NADH + beta-Alanine <-> H2O + NAD + 3-Aminopropanal | cytosol | 1.2.1.3, 1.1.1.70 | WP_003642338.1 or WP_022638376.1 | -
rxn00763_c0: Glycerol:NAD+ oxidoreductase | NAD + Glycerol <-> H+ + NADH + D-Glyceraldehyde | cytosol | 1.1.1.1 | WP_003642161.1 or WP_003642162.1 or WP_003642522.1 or WP_003643430.1 or WP_003643521.1 or WP_013355859.1 or WP_013355876.1 or WP_022638376.1 or WP_022638522.1 | -
rxn01286_c0: D-Glyceraldehyde:NAD+ oxidoreductase | H2O + NAD + D-Glyceraldehyde -> 2 H+ + NADH + Glycerate | cytosol | 1.2.1.3, 1.1.1.70 | WP_022638376.1 | -
rxn01459_c0: 4-Aminobutyraldehyde:NAD+ oxidoreductase | H2O + NADP + 4-Aminobutanal -> 2 H+ + NADPH + GABA | cytosol | 1.2.1.3, 1.1.1.70 | WP_022638376.1 | -
rxn01530_c0: Retinol:NAD+ oxidoreductase | NAD + Retinol <-> H+ + NADH + Retinal | cytosol | 1.1.1.1 | WP_003644332.1 or WP_013355178.1 or WP_022638376.1 | -
rxn01564_c0: Tryptamine:oxygen oxidoreductase(deaminating)(flavin-containing) | H2O + O2 + Tryptamine -> H2O2 + NH3 + Indoleacetaldehyde | cytosol | 1.4.3.4, 1.4.3.9 | WP_013355372.1 or WP_022638558.1 | -
rxn01937_c0: Indole-3-acetaldehyde:NAD+ oxidoreductase | H2O + NAD + Indoleacetaldehyde <-> 2 H+ + NADH + Indoleacetate | cytosol | 1.2.1.3, 1.1.1.70 | WP_022638376.1 | -
rxn01710_c0: Propane-1,3-diol:NAD+ 1-oxidoreductase | H+ + NADH + Propanal <-> NAD + Optal | cytosol | 1.1.1.1 | WP_003644879.1 or WP_022638376.1 | -
rxn01715_c0: Tyramine:oxygen oxidoreductase(deaminating)(flavin-containing) | H2O + O2 + Tyramine -> H2O2 + NH3 + 4-Hydroxyphenylacetaldehyde | cytosol | 1.4.3.4, 1.4.3.9 | WP_013355372.1 or WP_022638558.1 | -
rxn02996_c0: 4-Hydroxyphenylethanol:NAD+ oxidoreductase | NAD + Tyrosol <-> H+ + NADH + 4-Hydroxyphenylacetaldehyde | cytosol | 1.1.1.1 | WP_003642307.1 or WP_022638376.1 | -
rxn01833_c0: Aminoacetone:oxygen oxidoreductase(deaminating)(flavin-containing) | H2O + O2 + Aminoacetone -> H2O2 + NH3 + 2-Oxopropanal | cytosol | 1.4.3.4, 1.4.3.9 | WP_013355372.1 or WP_022638558.1 | -
rxn01836_c0: 4-[(1R)-2-Amino-1-hydroxyethyl]-1,2-benzenediol:oxygen oxidoreductase(deaminating)(flavin-containing) | H2O + O2 + Arterenol -> H2O2 + NH3 + 3,4-Dihydroxymandelaldehyde | cytosol | 1.4.3.4, 1.4.3.9 | WP_013355372.1 or WP_022638558.1 | -
rxn03333_c0: 3,4-Dihydroxyphenylethyleneglycol:NAD+ oxidoreductase | NAD + 3,4-Dihydroxyphenylethyleneglycol <-> H+ + NADH + 3,4-Dihydroxymandelaldehyde | cytosol | 1.1.1.1 | WP_022638376.1 | -
rxn03335_c0: 3,4-Dihydroxymandelaldehyde:NAD+ oxidoreductase | H2O + NAD + 3,4-Dihydroxymandelaldehyde <-> 2 H+ + NADH + Dihydroxymandelic acid | cytosol | 1.2.1.3, 1.1.1.70 | WP_003642338.1 or WP_022638376.1 | -
rxn01851_c0: 4-aminobutanal:NAD+ 1-oxidoreductase | H2O + NAD + 4-Aminobutanal -> 2 H+ + NADH + GABA | cytosol | 1.2.1.3, 1.1.1.70 | WP_003642338.1 or WP_022638376.1 | -
rxn01902_c0: Phenylethylalcohol:NAD+ oxidoreductase | NAD + 2-phenylethanol <-> H+ + NADH + alpha-Tolualdehyde | cytosol | 1.1.1.1 | WP_003642307.1 or WP_022638376.1 | -
rxn01903_c0: Phenethylamine:oxygen oxidoreductase (deaminating) | H2O + O2 + Phenethylamine -> H2O2 + NH3 + alpha-Tolualdehyde | cytosol | 1.4.3.4, 1.4.3.9 | WP_013355372.1 or WP_022638558.1 | -
rxn02081_c0: 5-Hydroxytryptamine:oxygen oxidoreductase(deaminating)(flavin-containing) | H2O + O2 + Serotonin -> H2O2 + NH3 + 5-Hydroxyindoleacetaldehyde | cytosol | 1.4.3.4, 1.4.3.9 | WP_013355372.1 or WP_022638558.1 | -
rxn03354_c0: 5-Hydroxyindoleacetaldehyde:NAD+ oxidoreductase | H2O + NAD + 5-Hydroxyindoleacetaldehyde <-> 2 H+ + NADH + 5-Hydroxyindoleacetate | cytosol | 1.2.1.3, 1.1.1.70 | WP_022638376.1 | -
rxn02087_c0: 4-[(1R)-1-Hydroxy-2-(methylamino)ethyl]-1,2-benzenediol:oxygen oxidoreductase(deaminating)(flavin-containing) | H2O + O2 + L-Adrenaline -> H2O2 + Methanamine + 3,4-Dihydroxymandelaldehyde | cytosol | 1.4.3.4, 1.4.3.9 | WP_013355372.1 or WP_022638558.1 | -
rxn02106_c0: 2-Propyn-1-al:NAD+ oxidoreductase | H2O + NAD + 2-Propyn-1-al <-> 2 H+ + NADH + Propynoate | cytosol | 1.2.1.3, 1.1.1.70 | WP_022638376.1 | -
rxn02122_c0: D-Glucuronolactone:NAD+ oxidoreductase | 2 H2O + NAD + Glucurone -> 3 H+ + NADH + D-Glucarate | cytosol | 1.2.1.3, 1.1.1.70 | WP_022638376.1 | -
rxn02350_c0: 4-Trimethylammoniobutanal:NAD+ 1-oxidoreductase | H2O + NAD + 4-Trimethylammoniobutanal <-> 2 H+ + NADH + gamma-butyrobetaine | cytosol | 1.2.1.3, 1.1.1.70 | WP_003642338.1 or WP_022638376.1 | -
rxn02729_c0: (S)-Methylmalonate semialdehyde:NAD+ oxidoreductase | H2O + NAD + 3-Oxo-2-methylpropanoate <-> 2 H+ + NADH + Methylmalonate | cytosol | 1.2.1.3, 1.1.1.70 | WP_022638376.1 | -
rxn02826_c0: N-Acetylputrescine:oxygen oxidoreductase(deaminating)(flavin-containing) | H2O + O2 + N-Acetylputrescine -> H2O2 + NH3 + N4-Acetylaminobutanal | cytosol | 1.4.3.4, 1.4.3.9 | WP_013355372.1 or WP_022638558.1 | -
rxn03423_c0: N4-Acetylaminobutanal:NAD+ oxidoreductase | H2O + NAD + N4-Acetylaminobutanal <-> 2 H+ + NADH + 4-Acetamidobutanoate | cytosol | 1.2.1.3, 1.1.1.70 | WP_022638376.1 | -
rxn02853_c0: Imidazole acetaldehyde:NAD+ oxidoreductase | H2O + NAD + Imidazole acetaldehyde <-> 2 H+ + NADH + 4-Imidazoleacetate | cytosol | 1.2.1.3, 1.1.1.70 | WP_022638376.1 | -
rxn02993_c0: 4-(2-Aminoethyl)-1,2-benzenediol:oxygen oxidoreductase(deaminating)(flavin-containing) | H2O + O2 + Dopamine -> H2O2 + NH3 + Protocatechuatealdehyde | cytosol | 1.4.3.4, 1.4.3.9 | WP_013355372.1 or WP_022638558.1 | -
rxn02364_c0: 3,4-Dihydroxyphenylacetaldehyde:NAD+ oxidoreductase | H2O + NAD + Protocatechuatealdehyde <-> 2 H+ + NADH + Homoprotocatechuate | cytosol | 1.2.1.3, 1.1.1.70 | WP_022638376.1 | -
rxn03195_c0: N-Methylhistamine:oxygen oxidoreductase (deaminating) (copper-containing) | H2O + O2 + 3-Methylhistamine -> H2O2 + NH3 + Methylimidazoleacetaldehyde | cytosol | 1.4.3.4, 1.4.3.9 | WP_013355372.1 or WP_022638558.1 | -
rxn03282_c0: rxn03282 | NAD + 5beta-Cholestane-3alpha,7alpha,26-triol <-> H+ + NADH + 3alpha,7alpha-Dihydroxy-5beta-cholestan-26-al | cytosol | 1.1.1.1 | WP_022638376.1 | -
rxn03106_c0: 3alpha,7alpha-Dihydroxy-5beta-cholestan-26-al:NAD+ oxidoreductase | H2O + NAD + 3alpha,7alpha-Dihydroxy-5beta-cholestan-26-al <-> 2 H+ + NADH + 3alpha,7alpha-Dihydroxy-5beta-cholestanate | cytosol | 1.2.1.3, 1.1.1.70 | WP_022638376.1 | -
rxn03342_c0: 3-Methoxytyramine:oxygen oxidoreductase (deaminating) (copper-containing) | H2O + O2 + 3-Methoxytyramine -> H2O2 + NH3 + 3-Methoxy-4-hydroxyphenylacetaldehyde | cytosol | 1.4.3.4, 1.4.3.9 | WP_013355372.1 or WP_022638558.1 | -
rxn03345_c0: L-Normetanephrine:oxygen oxidoreductase (deaminating) (copper-containing) | H2O + O2 + L-Normetanephrine -> H2O2 + NH3 + 3-Methoxy-4-hydroxyphenylglycolaldehyde | cytosol | 1.4.3.4, 1.4.3.9 | WP_013355372.1 or WP_022638558.1 | -
rxn03343_c0: 3-Methoxy-4-hydroxyphenylglycolaldehyde:NAD+ oxidoreductase | H2O + NAD + 3-Methoxy-4-hydroxyphenylglycolaldehyde <-> 2 H+ + NADH + Vanillylmandelic acid | cytosol | 1.2.1.3, 1.1.1.70 | WP_003642338.1 or WP_022638376.1 | -
rxn03346_c0: L-Metanephrine:oxygen oxidoreductase (deaminating) (flavin-containing) | H2O + O2 + L-Metanephrine -> H2O2 + Methanamine + 3-Methoxy-4-hydroxyphenylglycolaldehyde | cytosol | 1.4.3.4, 1.4.3.9 | WP_013355372.1 or WP_022638558.1 | -
rxn03358_c0: 3-Hydroxykynurenamine:oxygen oxidoreductase(deaminating)(flavin-containing) | O2 + 3-Hydroxykynurenamine -> H2O2 + NH3 + Quinoline-4,8-diol | cytosol | 1.4.3.4, 1.4.3.9 | WP_013355372.1 or WP_022638558.1 | -
rxn03359_c0: 5-Hydroxykynurenamine:oxygen oxidoreductase(deaminating)(flavin-containing) | O2 + 5-Hydroxykynurenamine -> H2O2 + NH3 + Quinoline-4,6-diol | cytosol | 1.4.3.4, 1.4.3.9 | WP_013355372.1 or WP_022638558.1 | -
rxn03598_c0: Chloroacetaldehyde:NAD+ oxidoreductase | H2O + NAD + 2-Chloroethanal <-> 2 H+ + NADH + Chloroacetic acid | cytosol | 1.2.1.3, 1.1.1.70 | WP_022638376.1 | -
rxn03955_c0: 3-Methylbutanol:NAD(P) oxidoreductase | NAD + Isoamyl alcohol <-> H+ + NADH + 3-Methylbutanal | cytosol | 1.1.1.1 | WP_022638376.1 | -
rxn04234_c0: Aldehyde:NAD+ oxidoreductase | H2O + NAD + Perillaldehyde <-> 2 H+ + NADH + Perillic acid | cytosol | 1.2.1.3, 1.1.1.70 | WP_022638376.1 | -
rxn04726_c0: 1-hydroxymethylnaphthalene:NAD+ oxidoreductase | NAD + 1-Naphthalenemethanol <-> H+ + NADH + 1-Naphthaldehyde | cytosol | 1.1.1.1 | WP_022638376.1 | -
rxn04736_c0: (2-naphthyl)methanol:NAD+ oxidoreductase | NAD + (2-Naphthyl)methanol <-> H+ + NADH + 2-Naphthaldehyde | cytosol | 1.1.1.1 | WP_022638376.1 | -
rxn04908_c0: Trichloroethanol:NAD+ oxidoreductase | H+ + NADH + Chloral hydrate -> H2O + NAD + Trichloroethanol | cytosol | 1.1.1.1 | WP_022638376.1 | -
rxn09975_c0: 1-octanal dehydrogenase (NAD+) | H2O + NAD + octanal <-> 2 H+ + NADH + octanoate | cytosol | 1.2.1.3, 1.1.1.70 | WP_022638376.1 | -
rxn19124_c0: fatty aldehyde dehydrogenase | H2O + NAD + 1-Octanal <-> 2 H+ + NADH + octanoate | cytosol | 1.2.1.3, 1.1.1.70 | WP_022638376.1 | -
rxn11809_c0: alcophosphamide:NAD+ oxidoreductase | H+ + NADH + Aldophosphamide <-> NAD + Alcophosphamide | cytosol | 1.1.1.1 | WP_022638376.1 | -
rxn11834_c0: 2-phenyl-1,3-propanediol monocarbamate:NAD+ oxidoreductase | NAD + 2-Phenyl-1,3-propanediol monocarbamate <-> H+ + NADH + 3-Carbamoyl-2-phenylpropionaldehyde | cytosol | 1.1.1.1 | WP_022638376.1 | -
rxn11838_c0: 4-hydroxy-5-phenyltetrahydro-1,3-oxazin-2-one:NAD+ oxidoreductase | NAD + 4-Hydroxy-5-phenyltetrahydro-1,3-oxazin-2-one <-> H+ + NADH + 5-Phenyl-1,3-oxazinane-2,4-dione | cytosol | 1.1.1.1 | WP_022638376.1 | -
rxn11875_c0: didemethylcitalopram:oxygen oxidoreductase(deaminating)(flavin-containing) | H2O + O2 + Didemethylcitalopram -> H2O2 + NH3 + Citalopram aldehyde | cytosol | 1.4.3.4, 1.4.3.9 | WP_013355372.1 or WP_022638558.1 | -
rxn12038_c0: Citalopram:oxygen oxidoreductase(deaminating)(flavin-containing) | H2O + O2 + Citalopram -> H2O2 + Citalopram aldehyde + (CH3)2NH | cytosol | 1.4.3.4, 1.4.3.9 | WP_013355372.1 or WP_022638558.1 | -
rxn12039_c0: Demethylcitalopram:oxygen oxidoreductase(deaminating)(flavin-containing) | H2O + O2 + Demethylcitalopram -> H2O2 + Methanamine + Citalopram aldehyde | cytosol | 1.4.3.4, 1.4.3.9 | WP_013355372.1 or WP_022638558.1 | -
rxn14054_c0: trans-3-Chloro-2-propene-1-ol:NAD+ oxidoreductase | NAD + trans-3-Chloro-2-propene-1-ol <-> H+ + NADH + 3-Chloroallyl aldehyde | cytosol | 1.1.1.1 | WP_022638376.1 | -
rxn14089_c0: cis-3-Chloro-2-propene-1-ol:NAD+ oxidoreductase | NAD + cis-3-Chloro-2-propene-1-ol <-> H+ + NADH + cis-3-Chloroallyl aldehyde | cytosol | 1.1.1.1 | WP_022638376.1 | -
rxn33160_c0: 3-Butyn-1-al:NAD+ oxidoreductase | H2O + NAD + 3-Butyn-1-al <-> 2 H+ + NADH + 3-Butynoate | cytosol | 1.2.1.3, 1.1.1.70 | WP_022638376.1 | -